Reactions with no subsystem in Escherichia coli B41 (part 1 of 3)
Subsystem of Unknown_SEED_model (yw595/SEED), a genome-scale metabolic model of Escherichia coli B41. It holds 439 reactions and 277 genes.

- ATP + CoA + H+ + fa11 <-> PPi + AMP + fa11coa in the cytosol. FACOAL170(ISO) (EC 6.2.1.3), encoded by (peg.2664) or (peg.4094) or (peg.2771).
- fa11coa + 1-isoheptadecanoyl-sn-glycerol 3-phosphate <-> CoA + 1,2-diisoheptadecanoyl-sn-glycerol 3-phosphate in the cytosol. isoheptadecanoyl-1-acylglycerol-3-phosphate O-acyltransferase (EC 2.3.1.51), encoded by peg.4138.
- ATP + 1,2-Diisoheptadecanoyl-sn-glycerol <-> ADP + 1,2-diisoheptadecanoyl-sn-glycerol 3-phosphate in the cytosol. isoheptadecanoyl-Diacylglycerol kinase (EC 2.7.1.107), encoded by peg.382.
- CTP + 1,2-diisoheptadecanoyl-sn-glycerol 3-phosphate <-> PPi + CDP-1,2-diisoheptadecanoylglycerol in the cytosol. isoheptadecanoyl-phosphatidate cytidylyltransferase (EC 2.7.7.41), encoded by (peg.967) or (peg.2317).
- Glycerol-3-phosphate + CDP-1,2-diisoheptadecanoylglycerol <-> CMP + Diisoheptadecanoylphosphatidylglycerophosphate in the cytosol. isoheptadecanoyl-CDPdiacylglycerol:sn-glycerol-3-phosphate 3-phosphatidyltransferase (EC 2.7.8.5), encoded by (peg.2878) or (peg.2316).
- H2O + Diisoheptadecanoylphosphatidylglycerophosphate <-> Phosphate + H+ + Diisoheptadecanoylphosphatidylglycerol in the cytosol. isoheptadecanoyl-Phosphatidylglycerophosphate phosphohydrolase (EC 3.1.3.27), encoded by (peg.2206) or (peg.1295).
- 2 Diisoheptadecanoylphosphatidylglycerol <-> Glycerol + Isoheptadecanoylcardiolipin (B. subtilis) in the cytosol. isoheptadecanoyl-cardiolipin synthase, encoded by (peg.1974) or (peg.1662) or (peg.2174).
- 2 Diisohexadecanoylphosphatidylglycerol <-> Glycerol + Isohexadecanoylcardiolipin (B. subtilis) in the cytosol. isohexadecanoyl-cardiolipin synthase, encoded by (peg.1974) or (peg.1662) or (peg.2174).
- 2 Diisopentadecanoylphosphatidylglycerol <-> Glycerol + Isopentadecanoylcardiolipin (B. subtilis) in the cytosol. isopentadecanoyl-cardiolipin synthase, encoded by (peg.1974) or (peg.1662) or (peg.2174).
- 2 Diisotetradecanoylphosphatidylglycerol <-> Glycerol + Isotetradecanoylcardiolipin (B. subtilis) in the cytosol. isotetradecanoyl-cardiolipin synthase, encoded by (peg.1974) or (peg.1662) or (peg.2174).
- 2 Phosphatidylglycerol dihexadecanoyl <-> Glycerol + Palmitoylcardiolipin (B. subtilis) in the cytosol. palmitoyl-cardiolipin synthase, encoded by (peg.1974) or (peg.1662) or (peg.2174).
- H2O + Glycerophosphoglycerol <-> Glycerol-3-phosphate + Glycerol in the cytosol. Glycerophosphodiester phosphodiesterase (Glycerophosphoglycerol) (EC 3.1.4.46), encoded by (peg.3212) or (peg.4573).
- H2O + 1-hexadec-9-enoyl-sn-glycerol 3-phosphate <-> H+ + Glycerol-3-phosphate + hexadecenoate in the cytosol. Lysophospholipase L1 (2-acylglycerophosphotidate, n-C16:1) (periplasm) (EC 3.1.1.5), encoded by peg.4973.
- H2O + 2-octadec-11-enoyl-sn-glycerol 3-phosphate <-> H+ + Glycerol-3-phosphate + octadecenoate in the cytosol. Lysophospholipase L2 (2-acylglycerophosphotidate, n-C18:1) (EC 3.1.1.5), encoded by peg.4973.
- Glycerol-3-phosphate + CDP-1,2-dioctadecanoylglycerol <-> CMP + Phosphatidylglycerophosphate dioctadecanoyl in the cytosol. Phosphatidylglycerol synthase (n-C18:0) (EC 2.7.8.5), encoded by (peg.2878) or (peg.2316).
- H2O + Phosphatidylglycerophosphate dioctadecanoyl <-> Phosphate + H+ + Phosphatidylglycerol dioctadecanoyl in the cytosol. phosphatidylglycerol phosphate phosphatase (n-C18:0) (EC 3.1.3.27), encoded by (peg.2206) or (peg.1295).
- H2O + Phosphatidylglycerol dioctadecanoyl <-> H+ + ocdca + 1-Acyl-sn-glycero-3-phosphoglycerol octadecanoyl in the cytosol. Phospholipase A2 (phosphatidylglycerol, n-C18:0) (periplasm) (EC 3.1.1.4), encoded by peg.4969.
- H2O + 1,2-dioctadecanoyl-sn-glycerol 3-phosphate <-> H+ + ocdca + 1-octadecanoyl-sn-glycerol 3-phosphate in the cytosol. Phospholipase A2 (phosphatidate, n-C18:0) (periplasm) (EC 3.1.1.4), encoded by peg.4969.
- H2O + 1,2-dioctadecanoyl-sn-glycerol 3-phosphate <-> H+ + ocdca + 2-octadecanoyl-sn-glycerol 3-phosphate in the cytosol. Phospholipase A1 (phosphatidate, n-C18:0) (periplasm) (EC 3.1.1.32), encoded by peg.4969.
- H2O + Phosphatidylglycerol dioctadecanoyl <-> H+ + ocdca + 2-Acyl-sn-glycero-3-phosphoglycerol octadecanoyl in the cytosol. Phospholipase A1 (phosphatidylglycerol, n-C18:0) (periplasm) (EC 3.1.1.32), encoded by peg.4969.
- H2O + 2-octadecanoyl-sn-glycerol 3-phosphate <-> H+ + Glycerol-3-phosphate + ocdca in the cytosol. Lysophospholipase L2 (2-acylglycerophosphotidate, n-C18:0) (EC 3.1.1.5), encoded by peg.4973.
- Glycerol-3-phosphate + Myristoyl-ACP <-> ACP + 1-tetradecanoyl-sn-glycerol 3-phosphate in the cytosol. glycerol-3-phosphate acyltransferase (C14:0) (EC 2.3.1.15), encoded by (peg.381) or (peg.2023 and peg.4178).
- Isobutyryl-CoA + ACP <-> CoA + isobutyryl-ACP in the cytosol. 2-methylpropionyl-CoA:[acyl-carrier-protein] transferase (EC 2.3.1.0), encoded by peg.2025.
- H+ + Malonyl-acyl-carrierprotein- + isobutyryl-ACP <-> CO2 + ACP + 4-methyl-3-oxo-pentanoyl-ACP in the cytosol. 2-methylpropionyl-ACP:malonyl-[acyl-carrier-protein] C-acyltransferase (decarboxylating) (EC 2.3.1.0), encoded by peg.2024 and peg.2028.
- Isovaleryl-CoA + ACP <-> CoA + isovaleryl-ACP in the cytosol. 3-methylbutanoyl-CoA:[acyl-carrier-protein] transferase (EC 2.3.1.0), encoded by peg.2025.
- H+ + Malonyl-acyl-carrierprotein- + isovaleryl-ACP <-> CO2 + ACP + 5-methyl-3-oxo-hexanoyl-ACP in the cytosol. 3-methylbutanoyl-ACP:malonyl-[acyl-carrier-protein] C-acyltransferase (decarboxylating) (EC 2.3.1.0), encoded by peg.2024 and peg.2028.
- H+ + hexadecanoyl-acp + Malonyl-acyl-carrierprotein- <-> CO2 + ACP + 3-Oxooctodecanoyl-ACP in the cytosol. 3-Oxooctodecanoyl-ACP:malonyl-[acyl-carrier-protein] C-acyltransferase (decarboxylating) (EC 2.3.1.0), encoded by peg.2024 and peg.2028.
- H+ + Malonyl-acyl-carrierprotein- + 4-methyl-pentanoyl-ACP <-> CO2 + ACP + 6-methyl-3-oxo-heptanoyl-ACP in the cytosol. 4-methyl-pentanoyl-ACP:malonyl-[acyl-carrier-protein] C-acyltransferase (decarboxylating) (EC 2.3.1.0), encoded by peg.2024 and peg.2028.
- CoA + 14-methyl-pentadecanoyl-ACP <-> fa6coa + ACP in the cytosol. 14-methyl-pentadecanoyl-ACP:[acyl-carrier-protein] transferase (EC 2.3.1.0), encoded by peg.2025.
- fa6coa + 1-isohexadecanoyl-sn-glycerol 3-phosphate <-> CoA + 1,2-diisohexadecanoyl-sn-glycerol 3-phosphate in the cytosol. isohexadecanoyl-1-acylglycerol-3-phosphate O-acyltransferase (EC 2.3.1.51), encoded by peg.4138.
- CTP + 1,2-diisohexadecanoyl-sn-glycerol 3-phosphate <-> PPi + CDP-1,2-diisohexadecanoylglycerol in the cytosol. isohexadecanoyl-phosphatidate cytidylyltransferase (EC 2.7.7.41), encoded by (peg.967) or (peg.2317).
- Glycerol-3-phosphate + CDP-1,2-diisohexadecanoylglycerol <-> CMP + Diisohexadecanoylphosphatidylglycerophosphate in the cytosol. isohexadecanoyl-CDPdiacylglycerol:sn-glycerol-3-phosphate 3-phosphatidyltransferase (EC 2.7.8.5), encoded by (peg.2878) or (peg.2316).
- H2O + Diisohexadecanoylphosphatidylglycerophosphate <-> Phosphate + H+ + Diisohexadecanoylphosphatidylglycerol in the cytosol. isohexadecanoyl-Phosphatidylglycerophosphate phosphohydrolase (EC 3.1.3.27), encoded by (peg.2206) or (peg.1295).
- L-Serine + CDP-1,2-diisohexadecanoylglycerol <-> CMP + H+ + Diisohexadecanoylphosphatidylserine in the cytosol. isohexadecanoyl-CDPdiacylglycerol-serine O-phosphatidyltransferase (EC 2.7.8.8), encoded by peg.3601.
- 2 H+ + Diisohexadecanoylphosphatidylserine <-> CO2 + Diisohexadecanoylphosphatidylethanolamine in the cytosol. isohexadecanoyl-phosphatidylserine decarboxylase (EC 4.1.1.65), encoded by peg.512.
- ATP + 1,2-Diisohexadecanoyl-sn-glycerol <-> ADP + 1,2-diisohexadecanoyl-sn-glycerol 3-phosphate in the cytosol. isohexadecanoyl-Diacylglycerol kinase (EC 2.7.1.107), encoded by peg.382.
- Glycerol-3-phosphate + fa6coa <-> CoA + 1-isohexadecanoyl-sn-glycerol 3-phosphate in the cytosol. isohexadecanoyl-glycerol-3-phosphate O-acyltransferase (EC 2.3.1.15), encoded by (peg.381) or (peg.2023 and peg.4178).
- ATP + CoA + H+ + fa6 <-> PPi + AMP + fa6coa in the cytosol. FACOAL160(ISO) (EC 6.2.1.3), encoded by (peg.2664) or (peg.4094) or (peg.2771).
- CoA + 12-methyl-tridecanoyl-ACP <-> fa1coa + ACP in the cytosol. 12-methyl-tridecanoyl-ACP:[acyl-carrier-protein] transferase (EC 2.3.1.0), encoded by peg.2025.
- ATP + CoA + H+ + fa1 <-> PPi + AMP + fa1coa in the cytosol. FACOAL140(ISO) (EC 6.2.1.3), encoded by (peg.2664) or (peg.4094) or (peg.2771).
- Glycerol-3-phosphate + fa1coa <-> CoA + 1-isotetradecanoyl-sn-glycerol 3-phosphate in the cytosol. isotetradecanoyl-glycerol-3-phosphate O-acyltransferase (EC 2.3.1.15), encoded by (peg.381) or (peg.2023 and peg.4178).
- fa1coa + 1-isotetradecanoyl-sn-glycerol 3-phosphate <-> CoA + 1,2-diisotetradecanoyl-sn-glycerol 3-phosphate in the cytosol. isotetradecanoyl-1-acylglycerol-3-phosphate O-acyltransferase (EC 2.3.1.51), encoded by peg.4138.
- ATP + 1,2-Diisotetradecanoyl-sn-glycerol <-> ADP + 1,2-diisotetradecanoyl-sn-glycerol 3-phosphate in the cytosol. isotetradecanoyl-Diacylglycerol kinase (EC 2.7.1.107), encoded by peg.382.
- CTP + 1,2-diisotetradecanoyl-sn-glycerol 3-phosphate <-> PPi + CDP-1,2-diisotetradecanoylglycerol in the cytosol. isotetradecanoyl-phosphatidate cytidylyltransferase (EC 2.7.7.41), encoded by (peg.967) or (peg.2317).
- Glycerol-3-phosphate + CDP-1,2-diisotetradecanoylglycerol <-> CMP + Diisotetradecanoylphosphatidylglycerophosphate in the cytosol. isotetradecanoyl-CDPdiacylglycerol:sn-glycerol-3-phosphate 3-phosphatidyltransferase (EC 2.7.8.5), encoded by (peg.2878) or (peg.2316).
- H2O + Diisotetradecanoylphosphatidylglycerophosphate <-> Phosphate + H+ + Diisotetradecanoylphosphatidylglycerol in the cytosol. isotetradecanoyl-Phosphatidylglycerophosphate phosphohydrolase (EC 3.1.3.27), encoded by (peg.2206) or (peg.1295).
- L-Serine + CDP-1,2-diisotetradecanoylglycerol <-> CMP + H+ + Diisotetradecanoylphosphatidylserine in the cytosol. isotetradecanoyl-CDPdiacylglycerol-serine O-phosphatidyltransferase (EC 2.7.8.8), encoded by peg.3601.
- 2 H+ + Diisotetradecanoylphosphatidylserine <-> CO2 + Diisotetradecanoylphosphatidylethanolamine in the cytosol. isotetradecanoyl-phosphatidylserine decarboxylase (EC 4.1.1.65), encoded by peg.512.
- Hexadecenoyl-ACP + 1-hexadec-9-enoyl-sn-glycerol 3-phosphate <-> ACP + 1,2-dihexadec-9-enoyl-sn-glycerol 3-phosphate in the cytosol. 1-hexadec-7-enoyl-sn-glycerol 3-phosphate O-acyltransferase (n-C16:1) (EC 2.3.1.51), encoded by peg.4138.
- H+ + Malonyl-acyl-carrierprotein- + 9-methyl-decanoyl-ACP <-> CO2 + ACP + 11-methyl-3-oxo-dodecanoyl-ACP in the cytosol. 9-methyl-decanoyl-ACP:malonyl-[acyl-carrier-protein] C-acyltransferase (decarboxylating) (EC 2.3.1.0), encoded by peg.2024 and peg.2028.
- H+ + Malonyl-acyl-carrierprotein- + 4-methyl-hexanoyl-ACP <-> CO2 + ACP + 6-methyl-3-oxo-octanoyl-ACP in the cytosol. 4-methyl-hexanoyl-ACP:malonyl-[acyl-carrier-protein] C-acyltransferase (decarboxylating) (EC 2.3.1.0), encoded by peg.2024 and peg.2028.
- H+ + Malonyl-acyl-carrierprotein- + 5-methyl-hexanoyl-ACP <-> CO2 + ACP + 7-methyl-3-oxo-octanoyl-ACP in the cytosol. 5-methyl-hexanoyl-ACP:malonyl-[acyl-carrier-protein] C-acyltransferase (decarboxylating) (EC 2.3.1.0), encoded by peg.2024 and peg.2028.
- H+ + Malonyl-acyl-carrierprotein- + 12-methyl-tridecanoyl-ACP <-> CO2 + ACP + 14-methyl-3-oxo-pentadecanoyl-ACP in the cytosol. 12-methyl-tridecanoyl-ACP:malonyl-[acyl-carrier-protein] C-acyltransferase (decarboxylating) (EC 2.3.1.0), encoded by peg.2024 and peg.2028.
- H+ + Malonyl-acyl-carrierprotein- + 2-methylbutyryl-ACP <-> CO2 + ACP + 4-methyl-3-oxo-hexanoyl-ACP in the cytosol. 4-methyl-3-oxo-hexanoyl-ACP:malonyl-[acyl-carrier-protein] C-acyltransferase (decarboxylating) (EC 2.3.1.0), encoded by peg.2024 and peg.2028.
- CoA + 13-methyl-tetra-decanoyl-ACP <-> fa3coa + ACP in the cytosol. 13-methyl-tetra-decanoyl-ACP:[acyl-carrier-protein] transferase (EC 2.3.1.0), encoded by peg.2025.
- fa3coa + 1-isopentadecanoyl-sn-glycerol 3-phosphate <-> CoA + 1,2-diisopentadecanoyl-sn-glycerol 3-phosphate in the cytosol. isopentadecanoyl-1-acylglycerol-3-phosphate O-acyltransferase (EC 2.3.1.51), encoded by peg.4138.
- CTP + 1,2-diisopentadecanoyl-sn-glycerol 3-phosphate <-> PPi + CDP-1,2-diisopentadecanoylglycerol in the cytosol. isopentadecanoyl-phosphatidate cytidylyltransferase (EC 2.7.7.41), encoded by (peg.967) or (peg.2317).
- Glycerol-3-phosphate + CDP-1,2-diisopentadecanoylglycerol <-> CMP + Diisopentadecanoylphosphatidylglycerophosphate in the cytosol. isopentadecanoyl-CDPdiacylglycerol:sn-glycerol-3-phosphate 3-phosphatidyltransferase (EC 2.7.8.5), encoded by (peg.2878) or (peg.2316).
- H2O + Diisopentadecanoylphosphatidylglycerophosphate <-> Phosphate + H+ + Diisopentadecanoylphosphatidylglycerol in the cytosol. isopentadecanoyl-Phosphatidylglycerophosphate phosphohydrolase (EC 3.1.3.27), encoded by (peg.2206) or (peg.1295).
- L-Serine + CDP-1,2-diisopentadecanoylglycerol <-> CMP + H+ + Diisopentadecanoylphosphatidylserine in the cytosol. isopentadecanoyl-CDPdiacylglycerol-serine O-phosphatidyltransferase (EC 2.7.8.8), encoded by peg.3601.
- 2 H+ + Diisopentadecanoylphosphatidylserine <-> CO2 + Diisopentadecanoylphosphatidylethanolamine in the cytosol. isopentadecanoyl-phosphatidylserine decarboxylase (EC 4.1.1.65), encoded by peg.512.
- ATP + 1,2-Diisopentadecanoyl-sn-glycerol <-> ADP + 1,2-diisopentadecanoyl-sn-glycerol 3-phosphate in the cytosol. isopentadecanoyl-Diacylglycerol kinase (EC 2.7.1.107), encoded by peg.382.
- Glycerol-3-phosphate + fa3coa <-> CoA + 1-isopentadecanoyl-sn-glycerol 3-phosphate in the cytosol. isopentadecanoyl-glycerol-3-phosphate O-acyltransferase (EC 2.3.1.15), encoded by (peg.381) or (peg.2023 and peg.4178).
- ATP + CoA + H+ + fa3 <-> PPi + AMP + fa3coa in the cytosol. FACOAL150(ISO) (EC 6.2.1.3), encoded by (peg.2664) or (peg.4094) or (peg.2771).
- H+ + Malonyl-acyl-carrierprotein- + 6-methyl-octanoyl-ACP <-> CO2 + ACP + 8-methyl-3-oxo-decanoyl-ACP in the cytosol. 6-methyl-octanoyl-ACP:malonyl-[acyl-carrier-protein] C-acyltransferase (decarboxylating) (EC 2.3.1.0), encoded by peg.2024 and peg.2028.
- Glycerol-3-phosphate + Palmitoyl-ACP <-> ACP + 1-hexadecanoyl-sn-glycerol 3-phosphate in the cytosol. glycerol-3-phosphate acyltransferase (C16:0) (EC 2.3.1.15), encoded by (peg.381) or (peg.2023 and peg.4178).
- CoA + 12-methyl-tetra-decanoyl-ACP <-> fa4coa + ACP in the cytosol. 12-methyl-tetra-decanoyl-ACP:[acyl-carrier-protein] transferase (EC 2.3.1.0), encoded by peg.2025.
- ATP + CoA + H+ + fa4 <-> PPi + AMP + fa4coa in the cytosol. FACOAL150(anteiso) (EC 6.2.1.3), encoded by (peg.2664) or (peg.4094) or (peg.2771).
- Glycerol-3-phosphate + fa4coa <-> CoA + 1-anteisopentadecanoyl-sn-glycerol 3-phosphate in the cytosol. anteisopentadecanoyl-glycerol-3-phosphate O-acyltransferase (EC 2.3.1.15), encoded by (peg.381) or (peg.2023 and peg.4178).
- fa4coa + 1-anteisopentadecanoyl-sn-glycerol 3-phosphate <-> CoA + 1,2-dianteisopentadecanoyl-sn-glycerol 3-phosphate in the cytosol. anteisopentadecanoyl-1-acylglycerol-3-phosphate O-acyltransferase (EC 2.3.1.51), encoded by peg.4138.
- ATP + 1,2-Dianteisopentadecanoyl-sn-glycerol <-> ADP + 1,2-dianteisopentadecanoyl-sn-glycerol 3-phosphate in the cytosol. anteisopentadecanoyl-Diacylglycerol kinase (EC 2.7.1.107), encoded by peg.382.
- CTP + 1,2-dianteisopentadecanoyl-sn-glycerol 3-phosphate <-> PPi + CDP-1,2-dianteisopentadecanoylglycerol in the cytosol. anteisopentadecanoyl-phosphatidate cytidylyltransferase (EC 2.7.7.41), encoded by (peg.967) or (peg.2317).
- L-Serine + CDP-1,2-dianteisopentadecanoylglycerol <-> CMP + H+ + Dianteisopentadecanoylphosphatidylserine in the cytosol. anteisopentadecanoyl-CDPdiacylglycerol-serine O-phosphatidyltransferase (EC 2.7.8.8), encoded by peg.3601.
- 2 H+ + Dianteisopentadecanoylphosphatidylserine <-> CO2 + Dianteisopentadecanoylphosphatidylethanolamine in the cytosol. anteisopentadecanoyl-phosphatidylserine decarboxylase (EC 4.1.1.65), encoded by peg.512.
- Glycerol-3-phosphate + CDP-1,2-dianteisopentadecanoylglycerol <-> CMP + Dianteisopentadecanoylphosphatidylglycerophosphate in the cytosol. anteisopentadecanoyl-CDPdiacylglycerol:sn-glycerol-3-phosphate 3-phosphatidyltransferase (EC 2.7.8.5), encoded by (peg.2878) or (peg.2316).
- H2O + Dianteisopentadecanoylphosphatidylglycerophosphate <-> Phosphate + H+ + Dianteisopentadecanoylphosphatidylglycerol in the cytosol. anteisopentadecanoyl-Phosphatidylglycerophosphate phosphohydrolase (EC 3.1.3.27), encoded by (peg.2206) or (peg.1295).
- 2 Dianteisopentadecanoylphosphatidylglycerol <-> Glycerol + Anteisopentadecanoylcardiolipin (B. subtilis) in the cytosol. anteisopentadecanoyl-cardiolipin synthase, encoded by (peg.1974) or (peg.1662) or (peg.2174).
- 2 Dianteisoheptadecanoylphosphatidylglycerol <-> Glycerol + Anteisoheptadecanoylcardiolipin (B. subtilis) in the cytosol. anteisoheptadecanoyl-cardiolipin synthase, encoded by (peg.1974) or (peg.1662) or (peg.2174).
- 2 Phosphatidylglycerol dioctadecanoyl <-> Glycerol + Stearoylcardiolipin (B. subtilis) in the cytosol. stearoyl-cardiolipin synthase, encoded by (peg.1974) or (peg.1662) or (peg.2174).
- 2 Phosphatidylglycerol ditetradecanoyl <-> Glycerol + Myristoylcardiolipin (B. subtilis) in the cytosol. myristoyl-cardiolipin synthase, encoded by (peg.1974) or (peg.1662) or (peg.2174).
- Octadecenoyl-ACP + 1-octadec-11-enoyl-sn-glycerol 3-phosphate <-> ACP + 1,2-dioctadec-11-enoyl-sn-glycerol 3-phosphate in the cytosol. 1-octadec-7-enoyl-sn-glycerol 3-phosphate O-acyltransferase (n-C18:1) (EC 2.3.1.51), encoded by peg.4138.
- H+ + Malonyl-acyl-carrierprotein- + 6-methyl-heptanoyl-ACP <-> CO2 + ACP + 8-methyl-3-oxo-nonanoyl-ACP in the cytosol. 6-methyl-heptanoyl-ACP:malonyl-[acyl-carrier-protein] C-acyltransferase (decarboxylating) (EC 2.3.1.0), encoded by peg.2024 and peg.2028.
- Glycerol-3-phosphate + Tetradecenoyl-ACP <-> ACP + 1-tetradec-7-enoyl-sn-glycerol 3-phosphate in the cytosol. glycerol-3-phosphate acyltransferase (C14:1) (EC 2.3.1.15), encoded by (peg.381) or (peg.2023 and peg.4178).
- Glycerol-3-phosphate + Dodecanoyl-ACP <-> ACP + 1-dodecanoyl-sn-glycerol 3-phosphate in the cytosol. glycerol-3-phosphate acyltransferase (C12:0) (EC 2.3.1.15), encoded by (peg.381) or (peg.2023 and peg.4178).
- Dodecanoyl-ACP + 1-dodecanoyl-sn-glycerol 3-phosphate <-> ACP + 1,2-didodecanoyl-sn-glycerol 3-phosphate in the cytosol. 1-tetradecanoyl-sn-glycerol 3-phosphate O-acyltransferase (n-C12:0) (EC 2.3.1.51), encoded by peg.4138.
- H+ + Malonyl-acyl-carrierprotein- + 8-methyl-decanoyl-ACP <-> CO2 + ACP + 10-methyl-3-oxo-dodecanoyl-ACP in the cytosol. 8-methyl-decanoyl-ACP:malonyl-[acyl-carrier-protein] C-acyltransferase (decarboxylating) (EC 2.3.1.0), encoded by peg.2024 and peg.2028.
- H+ + Malonyl-acyl-carrierprotein- + 11-methyl-dodecanoyl-ACP <-> CO2 + ACP + 13-methyl-3-oxo-tetra-decanoyl-ACP in the cytosol. 11-methyl-dodecanoyl-ACP:malonyl-[acyl-carrier-protein] C-acyltransferase (decarboxylating) (EC 2.3.1.0), encoded by peg.2024 and peg.2028.
- Octadecanoyl-ACP + 1-octadecanoyl-sn-glycerol 3-phosphate <-> ACP + 1,2-dioctadecanoyl-sn-glycerol 3-phosphate in the cytosol. 1-octadecanoyl-sn-glycerol 3-phosphate O-acyltransferase (n-C18:0) (EC 2.3.1.51), encoded by peg.4138.
- H+ + Malonyl-acyl-carrierprotein- + 10-methyl-undecanoyl-ACP <-> CO2 + ACP + 12-methyl-3-oxo-tridecanoyl-ACP in the cytosol. 10-methyl-undecanoyl-ACP:malonyl-[acyl-carrier-protein] C-acyltransferase (decarboxylating) (EC 2.3.1.0), encoded by peg.2024 and peg.2028.
- Glycerol-3-phosphate + Octadecanoyl-ACP <-> ACP + 1-octadecanoyl-sn-glycerol 3-phosphate in the cytosol. glycerol-3-phosphate acyltransferase (C18:0) (EC 2.3.1.15), encoded by (peg.381) or (peg.2023 and peg.4178).
- 2-Methylbutyryl-CoA + ACP <-> CoA + 2-methylbutyryl-ACP in the cytosol. 2-methylbutanoyl-CoA:[acyl-carrier-protein] transferase (EC 2.3.1.0), encoded by peg.2025.
- H+ + Malonyl-acyl-carrierprotein- + 8-methyl-nonanoyl-ACP <-> CO2 + ACP + 10-methyl-3-oxo-undecanoyl-ACP in the cytosol. 8-methyl-nonanoyl-ACP:malonyl-[acyl-carrier-protein] C-acyltransferase (decarboxylating) (EC 2.3.1.0), encoded by peg.2024 and peg.2028.
- H+ + Malonyl-acyl-carrierprotein- + 7-methyl-octanoyl-ACP <-> CO2 + ACP + 9-methyl-3-oxo-decanoyl-ACP in the cytosol. 7-methyl-octanoyl-ACP:malonyl-[acyl-carrier-protein] C-acyltransferase (decarboxylating) (EC 2.3.1.0), encoded by peg.2024 and peg.2028.
- Tetradecenoyl-ACP + 1-tetradec-7-enoyl-sn-glycerol 3-phosphate <-> ACP + 1,2-ditetradec-7-enoyl-sn-glycerol 3-phosphate in the cytosol. 1-tetradec-7-enoyl-sn-glycerol 3-phosphate O-acyltransferase (n-C14:1) (EC 2.3.1.51), encoded by peg.4138.
- H+ + Malonyl-acyl-carrierprotein- + 13-methyl-tetra-decanoyl-ACP <-> CO2 + ACP + 15-methyl-3-oxo-hexa-decanoyl-ACP in the cytosol. 13-methyl-tetra-decanoyl-ACP:malonyl-[acyl-carrier-protein] C-acyltransferase (decarboxylating) (EC 2.3.1.0), encoded by peg.2024 and peg.2028.
- Glycerol-3-phosphate + Hexadecenoyl-ACP <-> ACP + 1-hexadec-9-enoyl-sn-glycerol 3-phosphate in the cytosol. glycerol-3-phosphate acyltransferase (C16:1) (EC 2.3.1.15), encoded by (peg.381) or (peg.2023 and peg.4178).
- H+ + Malonyl-acyl-carrierprotein- + 10-methyl-dodecanoyl-ACP <-> CO2 + ACP + 12-methyl-3-oxo-tetra-decanoyl-ACP in the cytosol. 10-methyl-dodecanoyl-ACP:malonyl-[acyl-carrier-protein] C-acyltransferase (decarboxylating) (EC 2.3.1.0), encoded by peg.2024 and peg.2028.
- CoA + Myristoyl-ACP <-> Myristoyl-CoA + ACP in the cytosol. tetradecanoyl-ACP:[acyl-carrier-protein] transferase (EC 2.3.1.1), encoded by peg.2025.
- Glycerol-3-phosphate + Myristoyl-CoA <-> CoA + 1-tetradecanoyl-sn-glycerol 3-phosphate in the cytosol. myristoyl-glycerol-3-phosphate O-acyltransferase (EC 2.3.1.15), encoded by (peg.381) or (peg.2023 and peg.4178).
- H2O + 1,2-ditetradecanoyl-sn-glycerol 3-phosphate <-> H+ + Myristic acid + 1-tetradecanoyl-sn-glycerol 3-phosphate in the cytosol. Phospholipase A2 (phosphatidate, n-C14:0) (periplasm) (EC 3.1.1.4), encoded by peg.4969.
- H2O + 2-tetradecanoyl-sn-glycerol 3-phosphate <-> H+ + Glycerol-3-phosphate + Myristic acid in the cytosol. Lysophospholipase L2 (2-acylglycerophosphotidate, n-C14:0) (EC 3.1.1.5), encoded by peg.4973.
- Glycerol-3-phosphate + CDP-1,2-didodecanoylglycerol <-> CMP + Phosphatidylglycerophosphate didodecanoyl in the cytosol. Phosphatidylglycerol synthase (n-C12:0) (EC 2.7.8.5), encoded by (peg.2878) or (peg.2316).
- H2O + Phosphatidylglycerophosphate didodecanoyl <-> Phosphate + H+ + Phosphatidylglycerol didodecanoyl in the cytosol. phosphatidylglycerol phosphate phosphatase (n-C14:0) (EC 3.1.3.27), encoded by (peg.2206) or (peg.1295).
- H2O + Phosphatidylglycerol didodecanoyl <-> H+ + ddca + 2-Acyl-sn-glycero-3-phosphoglycerol dodecanoyl in the cytosol. Phospholipase A1 (phosphatidylglycerol, n-C12:0) (periplasm) (EC 3.1.1.32), encoded by peg.4969.
- H2O + phosphatidylethanolamine didodecanoyl <-> H+ + ddca + 2-Acyl-sn-glycero-3-phosphoethanolamine dodecanoyl in the cytosol. Phospholipase A1 (phosphatidylethanolamine, n-C12:0) (periplasm) (EC 3.1.1.32), encoded by peg.4969.
- H2O + 1-Acyl-sn-glycero-3-phosphoglycerol dodecanoyl <-> H+ + ddca + Glycerophosphoglycerol in the cytosol. Lysophospholipase L1 (2-acylglycerophosphoglycerol, n-C12:0) (periplasm) (EC 3.1.1.5), encoded by peg.4973.
- H2O + 1-Acyl-sn-glycero-3-phosphoethanolamine dodecanoyl <-> H+ + Glycerophosphoethanolamine + ddca in the cytosol. Lysophospholipase L1 (2-acylglycerophosphoethanolamine, n-C12:0) (periplasm) (EC 3.1.1.5), encoded by peg.4973.
- H2O + 2-Acyl-sn-glycero-3-phosphoethanolamine hexadec-9-enoyl <-> H+ + Glycerophosphoethanolamine + hexadecenoate in the cytosol. Lysophospholipase L2 (2-acylglycerophosphoethanolamine, n-C16:1) (EC 3.1.1.5), encoded by peg.4973.
- H2O + 1-Acyl-sn-glycero-3-phosphoethanolamine hexadec-9-enoyl <-> H+ + Glycerophosphoethanolamine + hexadecenoate in the cytosol. Lysophospholipase L1 (2-acylglycerophosphoethanolamine, n-C16:1) (periplasm) (EC 3.1.1.5), encoded by peg.4973.
- H2O + L-2-Lysophosphatidylethanolamine <-> H+ + Glycerophosphoethanolamine + octadecenoate in the cytosol. Lysophospholipase L1 (2-acylglycerophosphoethanolamine, n-C18:1) (periplasm) (EC 3.1.1.5), encoded by peg.4973.
- H2O + 2-Acyl-sn-glycero-3-phosphoethanolamine octadec-11-enoyl <-> H+ + Glycerophosphoethanolamine + octadecenoate in the cytosol. Lysophospholipase L2 (2-acylglycerophosphoethanolamine, n-C18:1) (EC 3.1.1.5), encoded by peg.4973.
- H2O + 1-Acyl-sn-glycero-3-phosphoethanolamine tetradec-7-enoyl <-> H+ + Glycerophosphoethanolamine + tetradecenoate in the cytosol. Lysophospholipase L1 (2-acylglycerophosphoethanolamine, n-C14:1) (periplasm) (EC 3.1.1.5), encoded by peg.4973.
- H2O + 2-Acyl-sn-glycero-3-phosphoethanolamine tetradec-7-enoyl <-> H+ + Glycerophosphoethanolamine + tetradecenoate in the cytosol. Lysophospholipase L2 (2-acylglycerophosphoethanolamine, n-C14:1) (EC 3.1.1.5), encoded by peg.4973.
- H2O + H+ + L-2-Lysophosphatidylethanolamine <-> Glycerophosphoethanolamine + ocdca in the cytosol. Lysophospholipase L1 (2-acylglycerophosphoethanolamine, n-C18:0) (periplasm) (EC 3.1.1.5), encoded by peg.4973.
- H2O + 1-Acyl-sn-glycero-3-phosphoethanolamine hexadecanoyl <-> H+ + Palmitate + Glycerophosphoethanolamine in the cytosol. Lysophospholipase L1 (2-acylglycerophosphoethanolamine, n-C16:0) (periplasm) (EC 3.1.1.5), encoded by peg.4973.
- H2O + Phosphatidylglycerol dihexadecanoyl <-> H+ + Palmitate + 2-Acyl-sn-glycero-3-phosphoglycerol hexadecanoyl in the cytosol. Phospholipase A1 (phosphatidylglycerol, n-C16:0) (periplasm) (EC 3.1.1.32), encoded by peg.4969.
- H2O + 1-Acyl-sn-glycero-3-phosphoglycerol hexadecanoyl <-> H+ + Palmitate + Glycerophosphoglycerol in the cytosol. Lysophospholipase L1 (2-acylglycerophosphoglycerol, n-C16:0) (periplasm) (EC 3.1.1.5), encoded by peg.4973.
- H2O + Phosphatidylglycerol dihexadecanoyl <-> H+ + Palmitate + 1-Acyl-sn-glycero-3-phosphoglycerol hexadecanoyl in the cytosol. Phospholipase A2 (phosphatidylglycerol, n-C16:0) (periplasm) (EC 3.1.1.4), encoded by peg.4969.
- H2O + 1,2-dihexadecanoyl-sn-glycerol 3-phosphate <-> H+ + Palmitate + 1-hexadecanoyl-sn-glycerol 3-phosphate in the cytosol. Phospholipase A2 (phosphatidate, n-C16:0) (periplasm) (EC 3.1.1.4), encoded by peg.4969.
- H2O + phosphatidylethanolamine dihexadecanoyl <-> H+ + Palmitate + 1-Acyl-sn-glycero-3-phosphoethanolamine hexadecanoyl in the cytosol. Phospholipase A2 (phosphatidylethanolamine, n-C16:0) (periplasm) (EC 3.1.1.4), encoded by peg.4969.
- H2O + 2-hexadecanoyl-sn-glycerol 3-phosphate <-> H+ + Glycerol-3-phosphate + Palmitate in the cytosol. Lysophospholipase L2 (2-acylglycerophosphotidate, n-C16:0) (EC 3.1.1.5), encoded by peg.4973.
- Glycerol-3-phosphate + fa12coa <-> CoA + 1-anteisoheptadecanoyl-sn-glycerol 3-phosphate in the cytosol. anteisoheptadecanoyl-glycerol-3-phosphate O-acyltransferase (EC 2.3.1.15), encoded by (peg.381) or (peg.2023 and peg.4178).
- fa12coa + 1-anteisoheptadecanoyl-sn-glycerol 3-phosphate <-> CoA + 1,2-dianteisoheptadecanoyl-sn-glycerol 3-phosphate in the cytosol. anteisoheptadecanoyl-1-acylglycerol-3-phosphate O-acyltransferase (EC 2.3.1.51), encoded by peg.4138.
- CTP + 1,2-dianteisoheptadecanoyl-sn-glycerol 3-phosphate <-> PPi + CDP-1,2-dianteisoheptadecanoylglycerol in the cytosol. anteisoheptadecanoyl-phosphatidate cytidylyltransferase (EC 2.7.7.41), encoded by (peg.967) or (peg.2317).
- L-Serine + CDP-1,2-dianteisoheptadecanoylglycerol <-> CMP + H+ + Dianteisoheptadecanoylphosphatidylserine in the cytosol. anteisoheptadecanoyl-CDPdiacylglycerol-serine O-phosphatidyltransferase (EC 2.7.8.8), encoded by peg.3601.
- 2 H+ + Dianteisoheptadecanoylphosphatidylserine <-> CO2 + Dianteisoheptadecanoylphosphatidylethanolamine in the cytosol. anteisoheptadecanoyl-phosphatidylserine decarboxylase (EC 4.1.1.65), encoded by peg.512.
- Glycerol-3-phosphate + CDP-1,2-dianteisoheptadecanoylglycerol <-> CMP + Dianteisoheptadecanoylphosphatidylglycerophosphate in the cytosol. anteisoheptadecanoyl-CDPdiacylglycerol:sn-glycerol-3-phosphate 3-phosphatidyltransferase (EC 2.7.8.5), encoded by (peg.2878) or (peg.2316).
- H2O + Dianteisoheptadecanoylphosphatidylglycerophosphate <-> Phosphate + H+ + Dianteisoheptadecanoylphosphatidylglycerol in the cytosol. anteisoheptadecanoyl-Phosphatidylglycerophosphate phosphohydrolase (EC 3.1.3.27), encoded by (peg.2206) or (peg.1295).
- ATP + 1,2-Dianteisoheptadecanoyl-sn-glycerol <-> ADP + 1,2-dianteisoheptadecanoyl-sn-glycerol 3-phosphate in the cytosol. anteisoheptadecanoyl-Diacylglycerol kinase (EC 2.7.1.107), encoded by peg.382.
- H2O + 1-dodecanoyl-sn-glycerol 3-phosphate <-> H+ + Glycerol-3-phosphate + ddca in the cytosol. Lysophospholipase L1 (2-acylglycerophosphotidate, n-C12:0) (periplasm) (EC 3.1.1.5), encoded by peg.4973.
- Glycerol-3-phosphate + CDP-1,2-dihexadecanoylglycerol <-> CMP + Phosphatidylglycerophosphate dihexadecanoyl in the cytosol. Phosphatidylglycerol synthase (n-C16:0) (EC 2.7.8.5), encoded by (peg.2878) or (peg.2316).
- H2O + Phosphatidylglycerophosphate dihexadecanoyl <-> Phosphate + H+ + Phosphatidylglycerol dihexadecanoyl in the cytosol. phosphatidylglycerol phosphate phosphatase (n-C16:0) (EC 3.1.3.27), encoded by (peg.2206) or (peg.1295).
- H2O + 1-octadecanoyl-sn-glycerol 3-phosphate <-> H+ + Glycerol-3-phosphate + ocdca in the cytosol. Lysophospholipase L1 (2-acylglycerophosphotidate, n-C18:0) (periplasm) (EC 3.1.1.5), encoded by peg.4973.
- Glycerol-3-phosphate + CDP-1,2-dihexadec-9-enoylglycerol <-> CMP + Phosphatidylglycerophosphate dihexadec-9-enoyl in the cytosol. Phosphatidylglycerol synthase (n-C16:1) (EC 2.7.8.5), encoded by (peg.2878) or (peg.2316).
- H2O + Phosphatidylglycerophosphate dihexadec-9-enoyl <-> Phosphate + H+ + Phosphatidylglycerol dihexadec-9-enoyl in the cytosol. phosphatidylglycerol phosphate phosphatase (n-C16:1) (EC 3.1.3.27), encoded by (peg.2206) or (peg.1295).
- H2O + Phosphatidylglycerol dihexadec-9-enoyl <-> H+ + hexadecenoate + 2-Acyl-sn-glycero-3-phosphoglycerol hexadec-9-enoyl in the cytosol. Phospholipase A1 (phosphatidylglycerol, n-C16:1) (periplasm) (EC 3.1.1.32), encoded by peg.4969.
- H2O + phosphatidylethanolamine dihexadec-9enoyl <-> H+ + hexadecenoate + 2-Acyl-sn-glycero-3-phosphoethanolamine hexadec-9-enoyl in the cytosol. Phospholipase A1 (phosphatidylethanolamine, n-C16:1) (periplasm) (EC 3.1.1.32), encoded by peg.4969.
- H2O + 1-Acyl-sn-glycero-3-phosphoglycerol hexadec-9-enoyl <-> H+ + Glycerophosphoglycerol + hexadecenoate in the cytosol. Lysophospholipase L1 (2-acylglycerophosphoglycerol, n-C16:1) (periplasm) (EC 3.1.1.5), encoded by peg.4973.
- H2O + 2-Acyl-sn-glycero-3-phosphoglycerol octadec-11-enoyl <-> H+ + Glycerophosphoglycerol + octadecenoate in the cytosol. Lysophospholipase L2 (2-acylglycerophosphoglycerol, n-C18:1) (EC 3.1.1.5), encoded by peg.4973.
- H2O + 1-Acyl-sn-glycero-3-phosphoglycerol octadec-11-enoyl <-> H+ + Glycerophosphoglycerol + octadecenoate in the cytosol. Lysophospholipase L1 (2-acylglycerophosphoglycerol, n-C18:1) (periplasm) (EC 3.1.1.5), encoded by peg.4973.
- H2O + 2-Acyl-sn-glycero-3-phosphoglycerol dodecanoyl <-> H+ + ddca + Glycerophosphoglycerol in the cytosol. Lysophospholipase L2 (2-acylglycerophosphoglycerol, n-C12:0) (EC 3.1.1.5), encoded by peg.4973.
- H2O + phosphatidylethanolamine didodecanoyl <-> H+ + ddca + 1-Acyl-sn-glycero-3-phosphoethanolamine dodecanoyl in the cytosol. Phospholipase A2 (phosphatidylethanolamine, n-C12:0) (periplasm) (EC 3.1.1.4), encoded by peg.4969.
- H2O + 1,2-didodecanoyl-sn-glycerol 3-phosphate <-> H+ + ddca + 2-dodecanoyl-sn-glycerol 3-phosphate in the cytosol. Phospholipase A1 (phosphatidate, n-C12:0) (periplasm) (EC 3.1.1.32), encoded by peg.4969.